filtered-Reactions.tbl (DriesClose/Validation-PaRMMoSaHN): chlorogenic acid biosynthesis I
Organism: an organism or community that the file does not name
3 reactions and 1 gene.

1. S-Adenosyl-L-methionine:caffeoyl-CoA 3-O-methyltransferase, EC 2.1.1.104
   S-Adenosyl-L-methionine + Caffeoyl-CoA ⇌ H+ + S-Adenosyl-homocysteine + Feruloyl-CoA  (cytosol)
   Genes: KDHFCO_09870

2. S-adenosyl-L-methionine:caffeoyl-CoA 3-O-methyltransferase, EC 2.1.1.104
   S-Adenosyl-L-methionine + 5-Hydroxyferuloyl-CoA ⇌ 2 H+ + S-Adenosyl-homocysteine + Sinapoyl-CoA  (cytosol)
   Genes: KDHFCO_09870

3. Ferulate:CoA ligase (AMP-forming), EC 6.2.1.34
   ATP + CoA + Ferulate → PPi + H+ + AMP + Feruloyl-CoA  (cytosol)